B_producta (DriesClose/Validation-PaRMMoSaHN): adenosine nucleotides degradation I
Organism: an organism or community that the file does not name
32 reactions and 15 genes.

1. AMP aminohydrolase (rxn00130_c0), EC 3.5.4.17, 3.5.4.6
   H2O + H+ + AMP -> NH3 + IMP  (cytosol)
   Genes: OCPOBL_11065
   KEGG R00181; MetaNetX MNXR95824

2. Inosine 5'-monophosphate phosphohydrolase (rxn00831_c0), EC 3.1.3.5
   H2O + IMP -> Phosphate + Inosine  (cytosol)
   Genes: OCPOBL_11920
   KEGG R01126; MetaNetX MNXR102030

3. Inosine ribohydrolase (rxn01299_c0), EC 3.2.2.1
   H2O + Inosine -> D-Ribose + HYXN  (cytosol)
   Genes: OCPOBL_10760 or OCPOBL_10770
   KEGG R01770; MetaNetX MNXR100844

4. Xanthosine ribohydrolase (rxn01545_c0), EC 3.2.2.1
   H2O + Xanthosine <-> D-Ribose + XAN  (cytosol)
   Genes: OCPOBL_10760 or OCPOBL_10770
   KEGG R02143; MetaNetX MNXR105245

5. N-D-ribosylpurine ribohydrolase (rxn01683_c0), EC 3.2.2.1
   H2O + Nebularine <-> D-Ribose + Purine  (cytosol)
   Genes: OCPOBL_10760 or OCPOBL_10770
   KEGG R02341; MetaNetX MNXR107451

6. N-D-ribosylpurine ribohydrolase (rxn15319_c0), EC 3.2.2.1
   H2O + Nebularine <-> Purine + beta-D-Ribofuranose  (cytosol)
   Genes: OCPOBL_10760 or OCPOBL_10770

7. Adenosine ribohydrolase (rxn15162_c0), EC 3.2.2.1
   H2O + Adenosine <-> Adenine + beta-D-Ribofuranose  (cytosol)
   Genes: OCPOBL_10760 or OCPOBL_10770

8. Guanosine ribohydrolase (rxn15229_c0), EC 3.2.2.1
   H2O + Guanosine <-> Guanine + beta-D-Ribofuranose  (cytosol)
   Genes: OCPOBL_10760 or OCPOBL_10770

9. Inosine ribohydrolase (rxn15248_c0), EC 3.2.2.1
   H2O + Inosine <-> HYXN + beta-D-Ribofuranose  (cytosol)
   Genes: OCPOBL_10760 or OCPOBL_10770

10. hypoxanthine:NAD+ oxidoreductase (rxn01297_c0), EC 1.17.1.4, 1.1.1.204
   H2O + NAD + HYXN <-> H+ + NADH + XAN  (cytosol)
   Genes: (OCPOBL_03410 or OCPOBL_11555 or OCPOBL_11565 or OCPOBL_16630 or OCPOBL_23970 or OCPOBL_26875 or OCPOBL_26880 or OCPOBL_28685) and OCPOBL_03415
   KEGG R01768; MetaNetX MNXR100747

11. xanthine:NAD+ oxidoreductase (rxn01522_c0), EC 1.17.1.4, 1.1.1.204
   H2O + NAD + XAN <-> H+ + NADH + Urate  (cytosol)
   Genes: (OCPOBL_03410 or OCPOBL_11555 or OCPOBL_16630 or OCPOBL_23970 or OCPOBL_26875 or OCPOBL_28685) and OCPOBL_03415
   KEGG R02103; MetaNetX MNXR105225

12. Xanthosine ribohydrolase (rxn15307_c0), EC 3.2.2.1
   H2O + Xanthosine <-> XAN + beta-D-Ribofuranose  (cytosol)
   Genes: OCPOBL_10760 or OCPOBL_10770

13. IMP:NAD+ oxidoreductase (rxn00834_c0), EC 1.1.1.205, 1.2.1.14
   H2O + NAD + IMP <-> H+ + NADH + XMP  (cytosol)
   Genes: OCPOBL_04070 or OCPOBL_25500
   KEGG R01130; MetaNetX MNXR100830

14. Xanthosine 5'-phosphate phosphohydrolase (rxn01961_c0), EC 3.1.3.5
   H2O + XMP -> Phosphate + Xanthosine  (cytosol)
   Genes: OCPOBL_11920
   KEGG R02719; MetaNetX MNXR102029

15. Adenosine 5'-monophosphate phosphohydrolase (rxn00132_c0), EC 3.1.3.5
   H2O + AMP -> Phosphate + Adenosine  (cytosol)
   Genes: OCPOBL_11920
   KEGG R00183; MetaNetX MNXR102037

16. Adenosine ribohydrolase (rxn00927_c0), EC 3.2.2.1
   H2O + Adenosine -> Adenine + D-Ribose  (cytosol)
   Genes: OCPOBL_10760 or OCPOBL_10770
   KEGG R01245; MetaNetX MNXR95459

17. Cytidine-5'-monophosphate phosphohydrolase (rxn00363_c0), EC 3.1.3.5
   H2O + CMP -> Phosphate + Cytidine  (cytosol)
   Genes: OCPOBL_11920
   KEGG R00511; MetaNetX MNXR102034

18. Uridine 5'-monophosphate phosphohydrolase (rxn00708_c0), EC 3.1.3.5
   H2O + UMP -> Phosphate + Uridine  (cytosol)
   Genes: OCPOBL_11920
   KEGG R00963; MetaNetX MNXR102032

19. Guanosine 5'-monophosphate phosphohydrolase (rxn00913_c0), EC 3.1.3.5
   H2O + GMP -> Phosphate + Guanosine  (cytosol)
   Genes: OCPOBL_11920
   KEGG R01227; MetaNetX MNXR100381

20. Guanosine ribohydrolase (rxn01226_c0), EC 3.2.2.1
   H2O + Guanosine -> D-Ribose + Guanine  (cytosol)
   Genes: OCPOBL_10760 or OCPOBL_10770
   KEGG R01677; MetaNetX MNXR100392

21. Thymidylate 5'-phosphohydrolase (rxn01145_c0), EC 3.1.3.5
   H2O + dTMP -> Phosphate + Thymidine  (cytosol)
   Genes: OCPOBL_11920
   KEGG R01569; MetaNetX MNXR102035

22. 2'-Deoxycytidine 5'-monophosphate phosphohydrolase (rxn01218_c0), EC 3.1.3.5
   H2O + dCMP -> Phosphate + Deoxycytidine  (cytosol)
   Genes: OCPOBL_11920
   KEGG R01664; MetaNetX MNXR102033

23. 2'-Deoxyguanosine 5'-monophosphate phosphohydrolase (rxn01445_c0), EC 3.1.3.5
   H2O + dGMP -> Phosphate + Deoxyguanosine  (cytosol)
   Genes: OCPOBL_11920
   KEGG R01968; MetaNetX MNXR102038

24. 2'-Deoxyadenosine 5'-monophosphate phosphohydrolase (rxn01507_c0), EC 3.1.3.5
   H2O + dAMP -> Phosphate + Deoxyadenosine  (cytosol)
   Genes: OCPOBL_11920
   KEGG R02088; MetaNetX MNXR102036

25. 2'-Deoxyuridine 5'-monophosphate phosphohydrolase (rxn01521_c0), EC 3.1.3.5
   H2O + dUMP -> Phosphate + Deoxyuridine  (cytosol)
   Genes: OCPOBL_11920
   KEGG R02102; MetaNetX MNXR102028

26. Nicotinamide ribonucleotide phosphohydrolase (rxn01670_c0), EC 3.1.3.5
   H2O + Nicotinamide ribonucleotide -> Phosphate + N-Ribosylnicotinamide  (cytosol)
   Genes: OCPOBL_11920
   KEGG R02323; MetaNetX MNXR101970

27. N-Ribosylnicotinamide ribohydrolase (rxn00942_c0), EC 3.2.2.1
   H2O + N-Ribosylnicotinamide -> H+ + D-Ribose + Nicotinamide  (cytosol)
   Genes: OCPOBL_10760 or OCPOBL_10770
   KEGG R01273; MetaNetX MNXR106899

28. N-ribosylnicotinamide ribohydrolase (rxn15165_c0), EC 3.2.2.1
   H2O + N-Ribosylnicotinamide -> H+ + Nicotinamide + beta-D-Ribofuranose  (cytosol)
   Genes: OCPOBL_10760 or OCPOBL_10770

29. Nicotinate D-ribonucleotide phosphohydrolase (rxn02400_c0), EC 3.1.3.5
   H2O + Nicotinate ribonucleotide -> Phosphate + Nicotinate D-ribonucleoside  (cytosol)
   Genes: OCPOBL_11920
   KEGG R03346; MetaNetX MNXR102027

30. 5'-ribonucleotide phosphohydrolase (rxn05050_c0), EC 3.1.3.5
   H2O + 5'-Ribonucleotide -> Phosphate + H+ + Ribonucleoside  (cytosol)
   Genes: OCPOBL_11920
   KEGG R07297; MetaNetX MNXR110972

31. 5'-nucleotidase (dIMP) (rxn09010_c0), EC 3.1.3.5
   H2O + dIMP -> Phosphate + Deoxyinosine  (cytosol)
   Genes: OCPOBL_11920

32. 6-thioinosine 5'-monophosphate:NAD+ oxidoreductase (rxn11768_c0), EC 1.1.1.205, 1.2.1.14
   H2O + NAD + 6-Thioinosine 5'-monophosphate <-> H+ + NADH + 6-Thioxanthine 5'-monophosphate  (cytosol)
   Genes: OCPOBL_04070 or OCPOBL_25500
   KEGG R08240; MetaNetX MNXR95106